One subsystem of bin42.mdl (vicru93/Community-scale-metabolic-modelling-in-AD), a genome-scale metabolic model of an organism or community that the file does not name: 11 reactions and 12 genes.
The model file names no subsystems; reactions are grouped by the subsystem or pathway that their identifiers have in BiGG, VMH, KEGG or MetaCyc, so a group may be only a fragment of its pathway.

1. dimethyallyl diphosphate:NADP+ oxidoreductase, EC 1.17.1.2
   NADPH + H+ + 1-Hydroxy-2-methyl-2-butenyl 4-diphosphate -> H2O + NADP + DMAPP  (cytosol)
   Genes: bin42.fa_assembly.RAST.CDS.1249_mRNA and bin42.fa_assembly.RAST.CDS.1249

2. Dimethylallyl-diphosphate:isopentenyl-diphosphate, EC 2.5.1.1
   Isopentenyldiphosphate + DMAPP -> PPi + H+ + Geranyldiphosphate  (cytosol)

3. Geranyl-diphosphate:isopentenyl-diphosphate geranyltrans-transferase, EC 2.5.1.10
   Isopentenyldiphosphate + Geranyldiphosphate -> PPi + H+ + Farnesyldiphosphate  (cytosol)
   Genes: bin42.fa_assembly.RAST.CDS.933 and bin42.fa_assembly.RAST.CDS.933_mRNA

4. trans,trans-Farnesyl-diphosphate:isopentenyl-diphosphate farnesyltranstransferase, EC 2.5.1.29
   Isopentenyldiphosphate + Farnesyldiphosphate -> PPi + H+ + Geranylgeranyl diphosphate  (cytosol)
   Genes: bin42.fa_assembly.RAST.CDS.2611 and bin42.fa_assembly.RAST.CDS.2611_mRNA

5. 1-Deoxy-D-xylulose-5-phosphate isomeroreductase, EC 1.1.1.267
   NADP + 2-C-methyl-D-erythritol4-phosphate <-> NADPH + H+ + 1-deoxy-D-xylulose5-phosphate  (cytosol)
   Genes: bin42.fa_assembly.RAST.CDS.1089 and bin42.fa_assembly.RAST.CDS.1089_mRNA

6. 1-hydroxy-2-methyl-2-(E)-butenyl 4-diphosphate reductase (dmpp), EC 1.17.1.2
   NADH + H+ + 1-Hydroxy-2-methyl-2-butenyl 4-diphosphate -> H2O + NAD + DMAPP  (cytosol)
   Genes: (bin42.fa_assembly.RAST.CDS.1249_mRNA and bin42.fa_assembly.RAST.CDS.1249) or bin42.fa_assembly.RAST.CDS.1249

7. isopentenyl-diphosphate:NAD+ oxidoreductase, EC 1.17.1.2
   NADH + H+ + 1-Hydroxy-2-methyl-2-butenyl 4-diphosphate -> H2O + NAD + Isopentenyldiphosphate  (cytosol)
   Genes: bin42.fa_assembly.RAST.CDS.1249_mRNA and bin42.fa_assembly.RAST.CDS.1249

8. CTP: 2-C-Methyl-D-erythritol 4-phosphate cytidylyltransferase, EC 2.7.7.60
   CTP + 2-C-methyl-D-erythritol4-phosphate -> PPi + 4--cytidine5-diphospho-2-C-methyl-D-erythritol  (cytosol)
   Genes: bin42.fa_assembly.RAST.CDS.2726 and bin42.fa_assembly.RAST.CDS.2726_mRNA

9. ATP:4-(Cytidine 5'-diphospho)-2-C-methyl-D-erythritol 2-phosphotransferase, EC 2.7.1.148
   ATP + 4--cytidine5-diphospho-2-C-methyl-D-erythritol -> ADP + H+ + 2-phospho-4--cytidine5-diphospho-2-C-methyl-D-erythritol  (cytosol)

10. 2-Phospho-4-(cytidine 5'-diphospho)-2-C-methyl-D-erythritol CMP-lyase (cyclizing), EC 4.6.1.12
   2-phospho-4--cytidine5-diphospho-2-C-methyl-D-erythritol <-> CMP + 2-C-methyl-D-erythritol2-4-cyclodiphosphate  (cytosol)
   Genes: bin42.fa_assembly.RAST.CDS.1504_mRNA and bin42.fa_assembly.RAST.CDS.1504

11. isopentenyl-diphosphate:NAD(P)+ oxidoreductase, EC 1.17.1.2
   NADPH + H+ + 1-Hydroxy-2-methyl-2-butenyl 4-diphosphate -> H2O + NADP + Isopentenyldiphosphate  (cytosol)
   Genes: (bin42.fa_assembly.RAST.CDS.1249_mRNA and bin42.fa_assembly.RAST.CDS.1249) or bin42.fa_assembly.RAST.CDS.1249

Genes: bin42.fa_assembly.RAST.CDS.1249_mRNA, bin42.fa_assembly.RAST.CDS.1249, bin42.fa_assembly.RAST.CDS.2611, bin42.fa_assembly.RAST.CDS.2611_mRNA, bin42.fa_assembly.RAST.CDS.1089, bin42.fa_assembly.RAST.CDS.1089_mRNA, bin42.fa_assembly.RAST.CDS.1504_mRNA, bin42.fa_assembly.RAST.CDS.1504, bin42.fa_assembly.RAST.CDS.2726, bin42.fa_assembly.RAST.CDS.2726_mRNA, bin42.fa_assembly.RAST.CDS.933, bin42.fa_assembly.RAST.CDS.933_mRNA

Subsystem: Terpenoid backbone biosynthesis